One subsystem of 146 (SBRG/bigg_models), a genome-scale metabolic model of an organism or community that the file does not name: 28 reactions and 34 genes.

1. Aconitate isomerase (spontaneous), EC 5.3.3.7
   trans-Aconitate <-> cis-Aconitate  (cytosol)
   Genes: none (spontaneous)

2. Trans-aconitate methyltransferase, EC 2.1.1.144
   S-Adenosyl-L-methionine + trans-Aconitate -> S-Adenosyl-L-homocysteine + E-3-carboxy-2-pentenedioate 6-methyl ester  (cytosol)
   Genes: ECSE_1609

3. Apolipoprotein N-acyltransferase (phosphatidylethanolamine, periplasm)
   phosphatidylethanolamine (dihexadecanoyl, n-C16:0) + applipoprotein -> 2-Acyl-sn-glycero-3-phosphoethanolamine (n-C16:0) + lipoprotein  (periplasm)
   Genes: ECSE_0728 and ECSE_1800

4. Apolipoprotein N-acyltransferase (phosphatidylglycerol, periplasm)
   Phosphatidylglycerol (dihexadecanoyl, n-C16:0) + applipoprotein -> 2-Acyl-sn-glycero-3-phosphoglycerol (n-C16:0) + lipoprotein  (periplasm)
   Genes: ECSE_0728 and ECSE_1800

5. ATP maintenance requirement, EC 3.6.1.15, 3.6.1.3, 3.6.1.5
   ATP + H2O -> H+ + ADP + Phosphate  (cytosol)

6. Catalase, EC 1.11.1.21, 1.11.1.6
   2 Hydrogen peroxide -> O2 + 2 H2O  (cytosol)
   Genes: ECSE_1902 or ECSE_4236 Closed in the default model.

7. Carbamate kinase, EC 2.7.2.2
   ATP + CO2 + Ammonium <-> ADP + 2 H+ + Carbamoyl phosphate  (cytosol)
   Genes: ECSE_0546 or ECSE_0343 or ECSE_3138

8. Choline dehydrogenase, EC 1.1.1, 1.1.1.1
   NAD+ + Choline -> Betaine aldehyde + NADH + H+  (cytosol)
   Genes: ECSE_0332

9. Betaine-aldehyde dehydrogenase, EC 1.2.1.8
   Betaine aldehyde + H2O + NAD+ -> Glycine betaine + NADH + 2 H+  (cytosol)
   Genes: ECSE_0333

10. Betaine-aldehyde dehydrogenase, EC 1.2.1.8
   Betaine aldehyde + NADP+ + H2O -> NADPH + Glycine betaine + 2 H+  (cytosol)
   Genes: ECSE_0333

11. Cyanide sulfurtransferase, EC 2.8.1.1
   Hydrogen cyanide + Thiosulfate -> Thiocyanate + H+ + Sulfite  (cytosol)
   Genes: ECSE_3691

12. DsbA protein reoxidation reaction (aerobic)
   Ubiquinone-8 [cytosol] + periplasmic protein disulfide isomerase I (reduced) [periplasm] -> Ubiquinol-8 [cytosol] + periplasmic protein disulfide isomerase I (oxidized) [periplasm]
   Genes: ECSE_4141 and ECSE_1233

13. DsbA protein reoxidation reaction (anaerobic)
   periplasmic protein disulfide isomerase I (reduced) [periplasm] + Menaquinone 8 [cytosol] -> periplasmic protein disulfide isomerase I (oxidized) [periplasm] + Menaquinol 8 [cytosol]
   Genes: ECSE_4141 and ECSE_1233

14. DsbC:glutathione thiotransferase
   2 Reduced glutathione + protein disulfide isomerase II (oxidized) -> Oxidized glutathione + protein disulfide isomerase II (reduced)  (periplasm)
   Genes: ECSE_3156

15. DsbD reductase
   fused thiol:disulfide interchange protein (oxidized) + Reduced thioredoxin -> fused thiol:disulfide interchange protein (reduced) + Oxidized thioredoxin  (cytosol)
   Genes: (ECSE_4435 and ECSE_2871) or (ECSE_4435 and ECSE_4063)

16. DsbG:glutathione thiotransferase
   2 Reduced glutathione + periplasmic disulfide isomerase/thiol-disulphide oxidase (oxidized) -> Oxidized glutathione + periplasmic disulfide isomerase/thiol-disulphide oxidase (reduced)  (periplasm)
   Genes: ECSE_0672

17. Flavodoxin reductase (NADPH)
   NADPH + 2 flavodoxin semi oxidized -> NADP+ + 2 Flavodoxin reduced + H+  (cytosol)
   Genes: (ECSE_0746 and ECSE_4213) or (ECSE_3158 and ECSE_4213)

18. Glutaredoxin reductase, EC 1.8.4.2
   2 Reduced glutathione + glutaredoxin (oxidized) -> Oxidized glutathione + glutaredoxin (reduced)  (cytosol)
   Genes: ECSE_1127 or ECSE_3892 or ECSE_1777 or ECSE_0907

19. Glutathione peridoxase, EC 1.11.1.9
   2 Reduced glutathione + Hydrogen peroxide -> Oxidized glutathione + 2 H2O  (cytosol)
   Genes: ECSE_1835

20. HCO3 equilibration reaction, EC 4.2.1.1
   CO2 + H2O <-> H+ + Bicarbonate  (cytosol)
   Genes: ECSE_0126 or ECSE_0364

21. Oxamate transcarbamoylase, EC 2.1.3.5
   Phosphate + Oxalureate -> Oxamate + Carbamoyl phosphate  (cytosol)

22. Phosphonate hydrogenase (periplasm)
   Phosphonate + H2O -> Phosphate + H2  (periplasm)
   Genes: ECSE_0404

23. Selenophosphate synthase, EC 2.7.9.3
   Selenide + ATP + H2O -> AMP + Phosphate + Selenophosphate  (cytosol)
   Genes: ECSE_1935

24. Superoxide dismutase, EC 1.15.1.1
   2 H+ + 2 Superoxide anion -> O2 + Hydrogen peroxide  (cytosol)
   Genes: ECSE_4197 or ECSE_1780 Closed in the default model.

25. Superoxide dismutase, EC 1.15.1.1
   2 H+ + 2 Superoxide anion -> Hydrogen peroxide + O2  (periplasm)
   Genes: ECSE_1769 Closed in the default model.

26. Hydrogen peroxide reductase (thioredoxin), EC 1.11.1.15, 1.11.1.16
   Reduced thioredoxin + Hydrogen peroxide -> 2 H2O + Oxidized thioredoxin  (cytosol)
   Genes: (ECSE_2764 and ECSE_4063) or (ECSE_2764 and ECSE_2871) or ECSE_1835

27. Uricase, EC 1.7.3.3
   Urate + O2 + 2 H2O -> Allantoin + Hydrogen peroxide + CO2  (cytosol)

28. Flavodoxin reductase (NADPH), EC 1.19.1.1, 1.19.1.
   NADPH + H+ + flavodoxin-oxidized -> NADP+ + flavodoxin-reduced  (cytosol)
   Genes: (ECSE_0746 and ECSE_4213) or (ECSE_3158 and ECSE_4213)

Genes: ECSE_1609, ECSE_0728, ECSE_1800, ECSE_0333, ECSE_1902, ECSE_4236, ECSE_0546, ECSE_0343, ECSE_3138, ECSE_0332, ECSE_3691, ECSE_4141, ECSE_1233, ECSE_3156, ECSE_4435, ECSE_2871, ECSE_4063, ECSE_0672, ECSE_0746, ECSE_4213, ECSE_3158, ECSE_1127, ECSE_3892, ECSE_1777, ECSE_0907, ECSE_1835, ECSE_0126, ECSE_0364, ECSE_0404, ECSE_1935, ECSE_4197, ECSE_1780, ECSE_1769, ECSE_2764

Subsystem: Unassigned